Gut microbiome atlas model msp_0325: D-Glutamine and D-glutamate metabolism
Organism: Ruminococcus sp. UNK.MGS-30 (metagenomic species pangenome msp_0325)
3 reactions.
The model file names no subsystems; reactions are grouped by the subsystem or pathway that their identifiers have in BiGG, VMH, KEGG or MetaCyc, so a group may be only a fragment of its pathway.

- L-Glutamate <=> D-Glutamate in the cytosol. L-Glutamate racemase (EC 5.1.1.3), no gene assigned.
- ATP + D-Glutamate + UDP-N-acetylmuramoyl-L-alanine => ADP + Phosphate + H+ + UDP-N-acetylmuramoyl-L-alanyl-D-glutamate in the cytosol. UDP-N-acetylmuramoyl-L-alanine:D-glutamate ligase(ADP-forming) (EC 6.3.2.9), no gene assigned.
- ATP + L-Alanine + UDP-MurNAc => ADP + Phosphate + H+ + UDP-N-acetylmuramoyl-L-alanine in the cytosol. UDP-N-acetylmuramate:L-alanine ligase (ADP-forming) (EC 6.3.2.8), no gene assigned.